One subsystem of 1637505.0 (lanl/friendlyNets), a genome-scale metabolic model of Carnobacterium sp. N15.MGS-251: 7 reactions and 4 genes.
The model file names no subsystems; reactions are grouped by the subsystem or pathway that their identifiers have in BiGG, VMH, KEGG or MetaCyc, so a group may be only a fragment of its pathway.

1. ATP:pyridoxal 5'-phosphotransferase, EC 2.7.1.35
   Pyridoxal + ATP -> ADP + Pyridoxal phosphate + H+  (cytosol)
   Genes: WP_058919268.1

2. O-Phospho-4-hydroxy-L-threonine phospho-lyase (adding water), EC 4.2.3.1
   4-(Phosphonooxy)-threonine + H2O -> 4-Hydroxy-L-threonine + Phosphate  (cytosol)
   Genes: WP_058918110.1

3. ATP:pyridoxine 5'-phosphotransferase, EC 2.7.1.-, 2.7.1.35
   Pyridoxol + ATP -> Pyridoxine phosphate + ADP + H+  (cytosol)
   Genes: WP_058919268.1

4. Pyridoxine 5-phosphate:oxygen oxidoreductase (deaminating), EC 1.4.3.5
   O2 + Pyridoxine phosphate -> Pyridoxal phosphate + H2O2  (cytosol)
   Genes: WP_058919464.1

5. ATP:pyridoxal 5'-phosphotransferase, EC 2.7.1.35
   PM + ATP -> ADP + H+ + Pyridoxamine phosphate  (cytosol)
   Genes: WP_058919268.1

6. Pyridoxamine-5'-phosphate:oxygen oxidoreductase (deaminating), EC 1.4.3.5
   Pyridoxamine phosphate + H2O + O2 -> Pyridoxal phosphate + NH3 + H2O2  (cytosol)
   Genes: WP_058919464.1

7. O-Phospho-4-hydroxy-L-threonine:2-oxoglutarate aminotransferase, EC 2.6.1.52
   2-Oxoglutarate + 4-(Phosphonooxy)-threonine <-> 2-Oxo-3-hydroxy-4-phosphobutanoate + L-Glutamate  (cytosol)
   Genes: WP_058919941.1

Subsystem: Vitamin B6 metabolism